One subsystem of AGORA2 Gea obscuriglobus UQM 2246, a genome-scale metabolic model of Gea obscuriglobus UQM 2246, version 2.01: 20 reactions and 24 genes.
Reactions are grouped by the subsystem they have in other AGORA2 strains.

- chorismate + L-glutamine => 4-amino-4-deoxychorismate + L-glutamate in the cytoplasm. 4-amino-4-deoxychorismate synthase (EC 2.6.1.85), encoded by GEMOB_RS32555 or GEMOB_RS09230 or GEMOB_RS44345.
- 4-amino-4-deoxychorismate => 4-Aminobenzoate + H+ + Pyruvate in the cytoplasm. 4-aminobenzoate synthase (EC 4.1.3.38), encoded by GEMOB_RS11845.
- 2-Amino-4-hydroxy-6-hydroxymethyl-7,8-dihydropteridine + 4-Aminobenzoate => Dihydropteroate + H2O in the cytoplasm. dihydropteroate synthase (EC 2.5.1.15), encoded by GEMOB_RS37505.
- ATP + Dihydropteroate + L-glutamate => ADP + 7,8-Dihydrofolate + H+ + phosphate in the cytoplasm. dihydrofolate synthase (EC 6.3.2.12), encoded by GEMOB_RS43225 and GEMOB_RS43225.
- 7,8-Dihydrofolate + NADP+ <=> Folate + NADPH in the cytoplasm. dihydrofolate reductase (EC 1.5.1.3), encoded by GEMOB_RS27185.
- 7,8-Dihydrofolate + H+ + NADPH <=> NADP+ + 5,6,7,8-Tetrahydrofolate in the cytoplasm. Dihydrofolate Reductase (EC 1.5.1.3), encoded by GEMOB_RS27185.
- ATP + L-glutamate + 5,6,7,8-Tetrahydrofolate => ADP + H+ + phosphate + Tetrahydrofolyl-[Glu](2) in the cytoplasm. TetrahydrofolateL-glutamate gamma-ligase (ADP-forming) (EC 6.3.2.17), encoded by GEMOB_RS43225 and GEMOB_RS43225.
- 2-Amino-4-hydroxy-6-hydroxymethyl-7,8-dihydropteridine diphosphate + 4-Aminobenzoate => Dihydropteroate + Diphosphate in the cytoplasm. dihydropteroate synthase (EC 2.5.1.15), encoded by GEMOB_RS37505.
- 10-Formyltetrahydrofolate + ATP + 4 L-glutamate => 10-formyltetrahydrofolate-[Glu](5) + ADP + 3 H2O + H+ + phosphate in the cytoplasm. Folylpolyglutamate Synthetase (10Fthf) (EC 6.3.2.17), encoded by GEMOB_RS43225 and GEMOB_RS43225.
- 7,8-dihydroneopterin 3-triphosphate(4-) + 3 H2O => Dihydroneopterin + 2 H+ + 3 phosphate in the cytoplasm. alkaline phosphatase (Dihydroneopterin) (EC 3.1.3.1), encoded by GEMOB_RS50935 or GEMOB_RS07665 or GEMOB_RS11410 or GEMOB_RS47855 or GEMOB_RS50545 or GEMOB_RS52615 or GEMOB_RS48120 or GEMOB_RS09125 or GEMOB_RS52740 or GEMOB_RS17315.
- 5-formyltetrahydrofolate(2-) + ATP => ADP + 5,10-Methenyltetrahydrofolate + phosphate in the cytoplasm. 5-Formethyltetrahydrofolate Cyclo-Ligase (EC 6.3.3.2), encoded by GEMOB_RS36380 or GEMOB_RS13685.
- H2O + 5,10-Methenyltetrahydrofolate <=> 10-Formyltetrahydrofolate + H+ in the cytoplasm. Methenyltetrahydrofolate Cyclohydrolase (EC 3.5.4.9), encoded by GEMOB_RS11340 and GEMOB_RS11340.
- 10-Formyltetrahydrofolate + H2O => Formate + H+ + 5,6,7,8-Tetrahydrofolate in the cytoplasm. formyltetrahydrofolate deformylase (EC 3.5.1.10), encoded by GEMOB_RS09680.
- 5,10-Methylenetetrahydrofolate + NADP+ <=> 5,10-Methenyltetrahydrofolate + NADPH in the cytoplasm. Methylenetetrahydrofolate Dehydrogenase (NADP) (EC 1.5.1.5), encoded by GEMOB_RS11340 and GEMOB_RS11340.
- 2-Amino-4-hydroxy-6-hydroxymethyl-7,8-dihydropteridine + ATP => 2-Amino-4-hydroxy-6-hydroxymethyl-7,8-dihydropteridine diphosphate + AMP + H+ in the cytoplasm. 2-amino-4-hydroxy-6-hydroxymethyldihydropteridine diphosphokinase (EC 2.7.6.3), encoded by GEMOB_RS53965.
- 5-Methyltetrahydrofolate + NADP+ <=> 2 H+ + 5,10-Methylenetetrahydrofolate + NADPH in the cytoplasm. methylenetetrahydrofolate reductase NADPH2 (EC 1.5.1.20), encoded by GEMOB_RS13180.
- GTP + H2O => Formamidopyrimidine nucleoside triphosphate in the cytoplasm. GTP 7, 8-8, 9-Dihydrolase (EC 3.5.4.16), encoded by GEMOB_RS11090.
- Formamidopyrimidine nucleoside triphosphate + H2O => 2,5-Diaminopyrimidine nucleoside triphosphate + Formate + H+ in the cytoplasm. Formamidopyrimidine Nucleoside Triphosphate 7, 8-8, 9-Dihydrolase (EC 3.5.4.16), encoded by GEMOB_RS11090.
- 2,5-Diaminopyrimidine nucleoside triphosphate => 2,5-Diamino-6-(5-triphosphoryl-3,4-trihydroxy-2-oxopentyl)- amino-4-oxopyrimidine in the cytoplasm. GTP 7, 8-8, 9-Dihydrolase (EC 3.5.4.16), encoded by GEMOB_RS11090.
- 7,8-dihydroneopterin 3-triphosphate(4-) + H2O => 2,5-Diamino-6-(5-triphosphoryl-3,4-trihydroxy-2-oxopentyl)- amino-4-oxopyrimidine in the cytoplasm. 2-Amino-4-Hydroxy-6- (Erythro-1, 2, 3-Trihydroxypropyl) Dihydropteridine Triphosphate 7, 8-8, 9-Dihydrolase (EC 3.5.4.16), encoded by GEMOB_RS11090.

Genes: GEMOB_RS11845, GEMOB_RS32555, GEMOB_RS09230, GEMOB_RS44345, GEMOB_RS50935, GEMOB_RS07665, GEMOB_RS11410, GEMOB_RS47855, GEMOB_RS50545, GEMOB_RS52615, GEMOB_RS48120, GEMOB_RS09125, GEMOB_RS52740, GEMOB_RS17315, GEMOB_RS27185, GEMOB_RS43225, GEMOB_RS37505, GEMOB_RS36380, GEMOB_RS13685, GEMOB_RS09680, GEMOB_RS53965, GEMOB_RS13180, GEMOB_RS11340, GEMOB_RS11090

Subsystem: Folate metabolism